Alanine and aspartate metabolism in Escherichia coli KTE169
Subsystem of AGORA2 Escherichia coli KTE169, a genome-scale metabolic model of Escherichia coli KTE169, version 2.01. It holds 12 reactions and 18 genes.

- L-alanine <=> D-alanine in the cytosol. Alanine Racemase (EC 5.1.1.1), encoded by 1182736.3.1418.peg or 1182736.3.4516.peg.
- 2 D-alanine + ATP => ADP + D-Alanyl-D-alanine + H+ + phosphate in the cytosol. D-alanine--D-alanine ligase (EC 6.3.2.4), no gene assigned.
- D-alanine + FAD + H2O => FADH2 + Ammonium + Pyruvate in the cytosol. D-Amino acid dehydrogenase (EC 1.4.99.1), encoded by WP_001519696.1 or A31M_RS14295.
- N-acetyl-L-aspartate(2-) + H2O => Acetate + L-aspartate in the cytosol. N-Acetyl-L-Aspartate Amidohydrolase (EC 3.5.1.15), encoded by A31M_RS11915.
- L-aspartate + ATP + L-citrulline => AMP + N(omega)-(L-Arginino)succinate + H+ + Diphosphate in the cytosol. Argininosuccinate Synthase (EC 6.3.4.5), encoded by 1182736.3.3587_23.peg.
- N(omega)-(L-Arginino)succinate <=> L-arginine + Fumarate in the cytosol. Argininosuccinate Lyase (EC 4.3.2.1), encoded by 1182736.3.1317_25.peg or 1182736.3.4419_26.peg.
- L-aspartate + ATP + L-glutamine + H2O => AMP + L-asparagine + L-glutamate + H+ + Diphosphate in the cytosol. Asparagine Synthase (Glutamine-Hydrolysing) (EC 6.3.5.4), encoded by 1182736.3.755_11.peg.
- L-aspartate + ATP + Ammonium <=> ADP + L-asparagine + H+ + phosphate in the cytosol. L Aspartate ammonia ligase ADP forming, encoded by A31M_RS05030.
- L-asparagine + H2O => L-aspartate + Ammonium in the cytosol. L-Asparagine Amidohydrolase / Cyanoamino Acid Metabolism / Nitrogen Metabolism Ec:3.5.1.1 Ec:3.5.1.38, encoded by 1182736.3.1935_16.peg or 1182736.3.3225_15.peg.
- L-aspartate + ATP + Ammonium => AMP + L-asparagine + H+ + Diphosphate in the cytosol. asparagine synthetase (EC 6.3.1.1), encoded by 1182736.3.4187.peg.
- L-aspartate => Fumarate + Ammonium in the cytosol. L-aspartase (EC 4.3.1.1), encoded by A31M_RS21505 or WP_000069437.1.
- 2-Oxoglutarate + L-aspartate <=> L-glutamate + Oxaloacetate in the cytosol. Aspartate Transaminase (EC 2.6.1.1), encoded by 1182736.3.1059.peg or 1182736.3.1156.peg or 1182736.3.4909.peg.

Genes: 1182736.3.1418.peg, 1182736.3.4516.peg, 1182736.3.1317_25.peg, 1182736.3.4419_26.peg, 1182736.3.3587_23.peg, 1182736.3.755_11.peg, 1182736.3.4187.peg, A31M_RS05030, A31M_RS21505, WP_000069437.1, 1182736.3.1059.peg, 1182736.3.1156.peg, 1182736.3.4909.peg, WP_001519696.1, A31M_RS14295, A31M_RS11915, 1182736.3.1935_16.peg, 1182736.3.3225_15.peg